Nitrogen metabolism in Chthonomonas sp. UBA2017
Subsystem of 1946326.0 (lanl/friendlyNets), a genome-scale metabolic model of Chthonomonas sp. UBA2017. It holds 3 reactions and 2 genes.
The model file names no subsystems; reactions are grouped by the subsystem or pathway that their identifiers have in BiGG, VMH, KEGG or MetaCyc, so a group may be only a fragment of its pathway.

reaction | equation | compartment | EC | gene rule | PMID
rxn00568_c0: ammonium-hydroxide:NADP+ oxidoreductase | 3 NADH + 5 H+ + Nitrite -> 2 H2O + 3 NAD + NH3 | cytosol | 1.6.6.-, 1.7.1.15, 1.7.1.4 | MBL8047404.1 | -
rxn00102_c0: carbonate hydro-lyase (carbon-dioxide-forming) | H+ + H2CO3 <-> H2O + CO2 | cytosol | 4.2.1.1 | MBL8048368.1 | -
rxn05064_c0: carbamate hydro-lyase | Carbamate + 2 H+ -> CO2 + NH3 | cytosol | 3.5.1.110, 4.2.1.104 | - | -